Cardiolipin Biosynthesis CL(18:0/18:4(6Z,9Z,12Z,15Z)/18:1(9Z)/18:0) (SMP0290230)

Organism: Mus musculus
Category: Metabolite Pathway / Metabolic

Summary
Cardiolipin (CL) is an important component of the inner mitochondrial membrane where it constitutes about 20% of the total lipid composition. It is essential for the optimal function of numerous enzymes that are involved in mitochondrial energy metabolism (Wikipedia). Cardiolipin biosynthesis occurs mainly in the mitochondria, but there also exists an alternative synthesis route for CDP-diacylglycerol that takes place in the endoplasmic reticulum. This second route may supplement this pathway. All membrane-localized enzymes are coloured dark green in the image. First, dihydroxyacetone phosphate (or glycerone phosphate) from glycolysis is used by the cytosolic enzyme glycerol-3-phosphate dehydrogenase [NAD(+)] to synthesize sn-glycerol 3-phosphate. Second, the mitochondrial outer membrane enzyme glycerol-3-phosphate acyltransferase esterifies an acyl-group to the sn-1 position of sn-glycerol 3-phosphate to form 1-acyl-sn-glycerol 3-phosphate (lysophosphatidic acid or LPA). Third, the enzyme 1-acyl-sn-glycerol-3-phosphate acyltransferase converts LPA into phosphatidic acid (PA or 1,2-diacyl-sn-glycerol 3-phosphate) by esterifying an acyl-group to the sn-2 position of the glycerol backbone. PA is then transferred to the inner mitochondrial membrane to continue cardiolipin synthesis. Fourth, magnesium-dependent phosphatidate cytidylyltransferase catalyzes the conversion of PA into CDP-diacylglycerol. Fifth, CDP-diacylglycerol--glycerol-3-phosphate 3-phosphatidyltransferase synthesizes phosphatidylglycerophosphate (PGP). Sixth, phosphatidylglycerophosphatase and protein-tyrosine phosphatase dephosphorylates PGP to form phosphatidylglycerol (PG). Last, cardiolipin synthase catalyzes the synthesis of cardiolipin by transferring a phosphatidyl group from a second CDP-diacylglycerol to PG. It requires a divalent metal cation cofactor.

Reactions among these elements
1. Dihydroxyacetone phosphate + NADH => Glycerol 3-phosphate + NAD; catalysed by Glycerol-3-phosphate dehydrogenase [NAD(+)], cytoplasmic (Gpd1)
2. LysoPA(18:0/0:0) + Stearidonoyl-CoA => Coenzyme A + PA(18:0/18:4(6Z,9Z,12Z,15Z)); catalysed by 1-Acyl-sn-glycerol-3-phosphate acyltransferase epsilon

Proteins
Glycerol-3-phosphate dehydrogenase [NAD(+)], cytoplasmic (Gpd1, P13707); Glycerol-3-phosphate dehydrogenase [NAD(+)], cytoplasmic (Gpd1, Q5DTS5); 1-Acyl-sn-glycerol-3-phosphate acyltransferase epsilon (Agpat5, Q9D1E8); 1-acyl-sn-glycerol-3-phosphate acyltransferase epsilon (Agpat5, Q8CGN6); Phosphatidate cytidylyltransferase 2 (Cds2, Q99L43); Phosphatidate cytidylyltransferase 2 (Cds2, Q6NSU1); CDP-diacylglycerol--glycerol-3-phosphate 3-phosphatidyltransferase, mitochondrial (Pgs1, Q8BHF7); CDP-diacylglycerol--glycerol-3-phosphate 3-phosphatidyltransferase, mitochondrial (Pgs1, Q8R4R7); Phosphatidylglycerophosphatase and protein-tyrosine phosphatase 1 (Ptpmt1, Q66GT5); Phosphatidylglycerophosphatase and protein-tyrosine phosphatase 1 (Ptpmt1, Q9D622); Glycerol-3-phosphate acyltransferase; Cardiolipin synthase

Genes in the diagram
Gpam, Crls1

Metabolites
CDP-DG(18:1(9Z)/18:0); Coenzyme A; Cytidine monophosphate; Cytidine triphosphate; Dihydroxyacetone phosphate; Glycerol 3-phosphate; Heptadecanoyl-CoA; Hydrogen Ion; LysoPA(18:0/0:0); NAD; NADH; PA(18:0/18:4(6Z,9Z,12Z,15Z)); PG(16:0/16:0); Phosphate; Pyrophosphate; Stearidonoyl-CoA; Water

References
PMID 3027100, PMID 3755721, PMID 3015943, PMID 1721057, PMID 16682971, PMID 16141072